Pathway: Alanine, aspartate and glutamate metabolism - Synechococcus sp. CBW1002
KEGG pathway synz00250
Organism: Synechococcus sp. CBW1002 (Prokaryotes > Bacteria > Cyanobacteriota > Synechococcus)
Genes are placed on KEGG's reference pathway by orthology. The organism may not use every step.
Only part of this genome's gene assignments is listed here.
Class: Metabolism > Amino acid metabolism

Reactions
L-Glutamate => L-Glutamine. ATP + L-Glutamate + Ammonia <=> ADP + Orthophosphate + L-Glutamine (R00253, EC 6.3.1.2). Catalysed by glutamine synthetase: H8F24_06340, glnT (H8F24_18170).
L-Glutamine => Ammonia + L-Glutamate. L-Glutamine + H2O <=> L-Glutamate + Ammonia (R00256, EC 3.5.1.2, 6.3.5.5). Catalysed by glutaminase: glsA (H8F24_00500), glsA (H8F24_10035); carbamoyl-phosphate synthase large subunit: carB (H8F24_14035); carbamoyl-phosphate synthase small subunit: carA (H8F24_14450); phosphoribosylformylglycinamidine synthase subunit PurQ / glutaminase: purQ (H8F24_15795).
L-Glutamine => Carbamoyl phosphate. 2 ATP + L-Glutamine + HCO3- + H2O <=> 2 ADP + Orthophosphate + L-Glutamate + Carbamoyl phosphate (R00575, EC 6.3.5.5). Catalysed by carbamoyl-phosphate synthase large subunit: carB; carbamoyl-phosphate synthase small subunit: carA.
L-Glutamine => D-Glucosamine 6-phosphate. L-Glutamine + D-Fructose 6-phosphate <=> L-Glutamate + D-Glucosamine 6-phosphate (R00768, EC 2.6.1.16). Catalysed by glutamine---fructose-6-phosphate transaminase (isomerizing): glmS (H8F24_04515).
L-Glutamine => 5-Phosphoribosylamine. 5-Phosphoribosylamine + Diphosphate + L-Glutamate <=> L-Glutamine + 5-Phospho-alpha-D-ribose 1-diphosphate + H2O (R01072, EC 2.4.2.14). Catalysed by amidophosphoribosyltransferase: H8F24_05370.
Pyruvate => L-Alanine. L-Alanine + NAD+ + H2O <=> Pyruvate + Ammonia + NADH + H+ (R00396, EC 1.4.1.1). Catalysed by alanine dehydrogenase: ald (H8F24_00950).
L-Alanine => Pyruvate. L-Alanine + Glyoxylate <=> Pyruvate + Glycine (R00369, EC 2.6.1.44). Catalysed by alanine-glyoxylate transaminase / serine-glyoxylate transaminase / serine-pyruvate transaminase: H8F24_15545.
L-Aspartate => Oxaloacetate. L-Aspartate + H2O + Oxygen <=> Oxaloacetate + Ammonia + Hydrogen peroxide (R00357, EC 1.4.3.16). Catalysed by L-aspartate oxidase: nadB (H8F24_02245).
N-Acetyl-L-aspartate => L-Aspartate. N-Acetyl-L-aspartate + H2O <=> Acetate + L-Aspartate (R00488, EC 3.5.1.15). Catalysed by aspartoacylase: H8F24_01410.
L-Aspartate <=> L-Asparagine. ATP + L-Aspartate + L-Glutamine + H2O <=> AMP + Diphosphate + L-Asparagine + L-Glutamate (R00578, EC 6.3.5.4). Catalysed by asparagine synthase (glutamine-hydrolysing): asnB (H8F24_13660), asnB (H8F24_13990).
N-(L-Arginino)succinate => Fumarate. N-(L-Arginino)succinate <=> Fumarate + L-Arginine (R01086, EC 4.3.2.1). Catalysed by argininosuccinate lyase: argH (H8F24_05325).
